One carbon pool by folate in an organism or community that the file does not name
Subsystem of SRR9274611.asm1 (Gibbons-Lab/2021_microbiome_course_data), a genome-scale metabolic model of an organism or community that the file does not name. It holds 3 reactions and 4 genes.
The model file names no subsystems; reactions are grouped by the subsystem or pathway that their identifiers have in BiGG, VMH, KEGG or MetaCyc, so a group may be only a fragment of its pathway.

1. Dihydrofolate reductase (NAD+) (DHFR2i), EC 1.5.1.3
   7,8-Dihydrofolate + H+ + NADH => NAD+ + 5,6,7,8-Tetrahydrofolate  (cytosol)
   Genes: k141_60_91

2. Glycine cleavage complex (GCCb), EC 2.1.2.10
   S Aminomethyldihydrolipoylprotein CH6NS2X + 5,6,7,8-Tetrahydrofolate => Dihydrolipolprotein H2S2X + 5,10-Methylenetetrahydrofolate + Ammonium  (cytosol)
   Genes: k141_64_31 or (k141_175_117 and k141_64_31)

3. FGFT_1
   N1-(5-Phospho-D-ribosyl)glycinamide + H2O + 5,10-Methenyltetrahydrofolate => N2-Formyl-N1-(5-phospho-D-ribosyl)glycinamide + 2 H+ + 5,6,7,8-Tetrahydrofolate  (cytosol)
   Genes: k141_18_346